One subsystem of 818.23 (emmamglass/PATHGENN), a genome-scale metabolic model of Bacteroides thetaiotaomicron: 9 reactions and 11 genes.
The model file names no subsystems; reactions are grouped by the subsystem or pathway that their identifiers have in BiGG, VMH, KEGG or MetaCyc, so a group may be only a fragment of its pathway.
Identifiers like bth:BT_4554 are KEGG genes, often of other species, which seem to stand in for this genome's matching genes.

1. 5-fluorouridine:phosphate alpha-D-ribosyltransferase, EC 2.4.2.3
   Ribose 1-phosphate + 5-FU -> 5-Fluorouridine + Phosphate  (cytosol)
   Genes: bth:BT_4554

2. ATP:5-fluorouridine 5'-phosphotransferase, EC 2.7.1.48
   5-Fluorouridine + ATP <-> 5-Fluorouridine monophosphate + ADP + H+  (cytosol)
   Genes: dfs:HGD76_05400 or bth:BT_2527 or btho:Btheta7330_03179

3. 6-Methylthiopurine 5'-Monophosphate Ribonucleotide:Diphosphate Phospho-D-Ribosyltransferase, EC 2.4.2.8
   6-Methylmercaptopurine + PRPP <-> 6-Methylthioinosine-5'-monophosphate + PPi + H+  (cytosol)
   Genes: bth:BT_4386

4. 6-Thioinosine 5'-Monophosphate:Diphosphate Phospho-D-Ribosyltransferase, EC 2.4.2.8
   Mercaptopurine + PRPP <-> 6-Thioinosine 5'-monophosphate + PPi + H+  (cytosol)
   Genes: bth:BT_4386

5. 6-thioinosine 5'-monophosphate:NAD+ oxidoreductase, EC 1.1.1.205
   6-Thioinosine 5'-monophosphate + H2O + NAD <-> 6-Thioxanthine 5'-monophosphate + NADH + H+  (cytosol)
   Genes: bth:BT_3845 or mjh:JH146_0021

6. 6-Thioxanthine 5'-Monophosphate:L-Glutamine Amido-Ligase (Amp-Forming), EC 6.3.5.2
   6-Thioxanthine 5'-monophosphate + H2O + ATP + L-Glutamine <-> 6-Thioguanosine monophosphate + PPi + AMP + L-Glutamate + 3 H+  (cytosol)
   Genes: bth:BT_4265 or btho:Btheta7330_00576

7. 6-Thioguanosine Monophosphate:Diphosphate Phospho-D-Ribosyltransferase, EC 2.4.2.8
   Thioguanine + PRPP <-> PPi + H+ + 6-Thioguanosine monophosphate  (cytosol)
   Genes: bth:BT_4386

8. 5'-deoxy-5-fluorocytidine aminohydrolase, EC 3.5.4.5
   5'-Deoxy-5-fluorocytidine + H2O + H+ <-> Doxifluridine + NH3  (cytosol)
   Genes: btho:Btheta7330_01675

9. ATP:5-fluorodeoxyuridine 5'-phosphotransferase, EC 2.7.1.21
   Floxuridine + ATP <-> 5-Fluorodeoxyuridine monophosphate + ADP + H+  (cytosol)
   Genes: btho:Btheta7330_00767

Genes: dfs:HGD76_05400, bth:BT_2527, btho:Btheta7330_03179, bth:BT_4265, btho:Btheta7330_00576, bth:BT_3845, mjh:JH146_0021, bth:BT_4554, bth:BT_4386, btho:Btheta7330_01675, btho:Btheta7330_00767

Subsystem: Drug metabolism - other enzymes